# Biotin metabolism - Streptococcus pyogenes MGAS1882 (serotype M59)
KEGG pathway stx00780
Organism: Streptococcus pyogenes MGAS1882 (serotype M59) (Prokaryotes > Bacteria > Bacilli > Streptococcus)
Projected from a reference pathway through KEGG orthologs, so not all of it need apply to this organism.
Only part of this genome's gene assignments is listed here.
Class: Metabolism > Metabolism of cofactors and vitamins

Biotin (vitamin H or vitamin B7) is the essential cofactor of biotin-dependent carboxylases, such as pyruvate carboxylase and acetyl-CoA carboxylase. Mammals cannot synthesize biotin, while in bacteria, fungi, and plants it is synthesized from pimelate thioester through different pathways. In E. coli and many organisms, pimelate thioester is derived from malonyl-ACP. The pathway starts with the methylation to malonyl-ACP methyl ester, followed by the fatty acid chain elongation cycle to form pimeloyl-ACP methyl ester, which is then demethylated to form pimeloyl-ACP. Pimeloyl-ACP is converted to biotin through the final four steps in the biotin bicyclic ring assembly, which are conserved among biotin-producing organisms. In B. subtilis, biotin is derived from pimeloyl-ACP formed by oxidative cleavage of long-chain acyl-ACPs. Some bacteria synthesize biotin from pimeloyl-CoA derived from pimelate. Biotin is covalently attached to biotin-dependent carboxylase by biotin protein ligase, also known as holocarboxylase synthase in mammals, to form an active holocarboxylase. After degradation of the biotinylated carboxylase into biocytin, it is further degraded by biotinidase to release free biotin, which is recycled in holocarboxylase synthesis. Biotin is catabolized by beta-oxidation of the valeric acid side chain or oxidation of sulfur in the heterocyclic ring.

Reactions:
- Malonyl-[acp] methyl ester => 3-Ketoglutaryl-[acp] methyl ester. Malonyl-[acp] methyl ester + Malonyl-[acyl-carrier protein] <=> 3-Ketoglutaryl-[acp] methyl ester + CO2 + Acyl-carrier protein (R10115, EC 2.3.1.179). Catalysed by 3-oxoacyl-[acyl-carrier-protein] synthase II: fabF (MGAS1882_1396).
- 3-Hydroxyglutaryl-[acp] methyl ester => Enoylglutaryl-[acp] methyl ester. 3-Hydroxyglutaryl-[acp] methyl ester <=> Enoylglutaryl-[acp] methyl ester + H2O (R10117, EC 4.2.1.59). Catalysed by 3-hydroxyacyl-[acyl-carrier-protein] dehydratase: fabZ (MGAS1882_1394).
- Glutaryl-[acp] methyl ester => 3-Ketopimeloyl-[acp] methyl ester. Glutaryl-[acp] methyl ester + Malonyl-[acyl-carrier protein] <=> 3-Ketopimeloyl-[acp] methyl ester + CO2 + Acyl-carrier protein (R10119, EC 2.3.1.179). Catalysed by 3-oxoacyl-[acyl-carrier-protein] synthase II: fabF.
- 3-Hydroxypimeloyl-[acp] methyl ester => Enoylpimeloyl-[acp] methyl ester. 3-Hydroxypimeloyl-[acp] methyl ester <=> Enoylpimeloyl-[acp] methyl ester + H2O (R10121, EC 4.2.1.59). Catalysed by 3-hydroxyacyl-[acyl-carrier-protein] dehydratase: fabZ.
- Biotin => Biotinyl-5'-AMP. ATP + Biotin <=> Diphosphate + Biotinyl-5'-AMP (R01074, EC 6.3.4.15). Catalysed by BirA family transcriptional regulator, biotin operon repressor / biotin---[acetyl-CoA-carboxylase] ligase: birA (MGAS1882_1045).
- Biotinyl-5'-AMP => Holo-[carboxylase]. Biotinyl-5'-AMP + Apo-[carboxylase] <=> AMP + Holo-[carboxylase] (R05145, EC 6.3.4.15). Catalysed by BirA family transcriptional regulator, biotin operon repressor / biotin---[acetyl-CoA-carboxylase] ligase: birA.

Compounds on the reference map, across all species:
L-Lysine; Urea; Biotin; 7,8-Diaminononanoate; Pimeloyl-CoA; 8-Amino-7-oxononanoate; Malonyl-[acyl-carrier protein]; Biotinyl-CoA; Dethiobiotin; Pimelate; Biocytin; Biotinyl-5'-AMP; Holo-[carboxylase]; Malonyl-[acp] methyl ester; Pimeloyl-[acyl-carrier protein]; Pimeloyl-[acyl-carrier protein] methyl ester; 3-Ketoglutaryl-[acp] methyl ester; 3-Hydroxyglutaryl-[acp] methyl ester; Enoylglutaryl-[acp] methyl ester; Glutaryl-[acp] methyl ester; 3-Ketopimeloyl-[acp] methyl ester; 3-Hydroxypimeloyl-[acp] methyl ester; Enoylpimeloyl-[acp] methyl ester; Bisnorbiotin; Tetranorbiotin; Biotin sulfoxide; Biotin sulfone; Long-chain acyl-[acyl-carrier protein]
